model_modified (SysBioChalmers/EnzymeConstrained_humanModels): Carnitine shuttle (peroxisomal)
Organism: Homo sapiens
8 reactions and 7 genes.

reaction | equation | compartment | EC | gene rule | PMID
HMR_3027 | L-carnitine [cytosol] + malonyl-carnitin [peroxisome] <=> L-carnitine [peroxisome] + malonyl-carnitin [cytosol] | several | - | - | 14598172, 18406340, 6361812, 8132483, 1735445, 1988962, 2351134, 2355017, 7892212
HMR_3028 | CoA + malonyl-carnitin <=> L-carnitine + malonyl-CoA | peroxisome | 2.3.1.21 | CPT1A or CPT1C or CPT1B | 1735445, 1988962, 2355017, 6361812, 7892212
HMR_3029 | L-carnitine [cytosol] + O-acetylcarnitine [peroxisome] <=> L-carnitine [peroxisome] + O-acetylcarnitine [cytosol] | several | - | CRAT | 14598172, 1735445, 18406340, 1988962, 2351134, 2355017, 6361812, 7892212, 8132483
HMR_3030 | CoA + O-acetylcarnitine <=> acetyl-CoA + L-carnitine | peroxisome | 2.3.1.7 | CRAT | 2351134, 12562770, 14598172, 6361812, 8132483
HMR_3033 | L-carnitine [cytosol] + L-octanoylcarnitine [peroxisome] <=> L-carnitine [peroxisome] + L-octanoylcarnitine [cytosol] | several | - | SLC25A20 or SLC25A29 | 14598172, 18406340, 6361812, 8132483, 1735445, 1988962, 2351134, 2355017, 7892212
HMR_3034 | CoA + L-octanoylcarnitine <=> L-carnitine + octanoyl-CoA | peroxisome | 2.3.1.137 | CROT | 1735445, 1988962, 2355017, 6361812, 7892212
HMR_3035 | L-carnitine [cytosol] + O-propanoylcarnitine [peroxisome] <=> L-carnitine [peroxisome] + O-propanoylcarnitine [cytosol] | several | - | SLC25A20 or SLC25A29 | -
HMR_3037 | CoA + O-propanoylcarnitine <=> L-carnitine + propanoyl-CoA | peroxisome | 2.3.1.137 | CRAT | 2351134, 12562770

Genes: CPT1A, CPT1C, CPT1B, CRAT, SLC25A20, SLC25A29, CROT